Pathway: C5-Branched dibasic acid metabolism - Streptomyces sp. CLI2509
KEGG pathway stcl00660
Organism: Streptomyces sp. CLI2509 (Prokaryotes > Bacteria > Actinomycetota > Streptomyces)
Genes are placed on KEGG's reference pathway by orthology. The organism may not use every step.
Only part of this genome's gene assignments is listed here.
Class: Metabolism > Carbohydrate metabolism

[Reactions]
* (R)-2-Methylmalate <=> 2-Methylmaleate. (R)-2-Methylmalate <=> 2-Methylmaleate + H2O (R03896, EC 4.2.1.35). Catalysed by 3-isopropylmalate/(R)-2-methylmalate dehydratase small subunit: CAC01_07780.
* 2-Methylmaleate <=> D-erythro-3-Methylmalate. 2-Methylmaleate + H2O <=> D-erythro-3-Methylmalate (R03898, EC 4.2.1.35). Catalysed by 3-isopropylmalate/(R)-2-methylmalate dehydratase small subunit: CAC01_07780.
* Pyruvate => (S)-2-Acetolactate. (S)-2-Acetolactate + CO2 <=> 2 Pyruvate (R00226, EC 2.2.1.6). Catalysed by acetolactate synthase I/II/III large subunit: CAC01_07985.
